GCA_029023865.1 (dienerlab/2026_strain_course): L-cysteine degradation II
Organism: an organism or community that the file does not name
7 reactions and 5 genes.

1. L-cystathionine cysteine-lyase (deaminating; 2-oxobutanoate-forming), EC 4.4.1.1
   H2O + Cystathionine -> NH3 + 2-Oxobutyrate + L-Cysteine  (cytosol)
   Genes: CP118969_1_1745 or CP118969_1_1746 or CP118969_1_2130 or CP118969_1_72

2. L-Cysteine hydrogen-sulfide-lyase (deaminating; pyruvate-forming), EC 4.4.1.13
   H2O + L-Cysteine -> H+ + Pyruvate + NH3 + H2S  (cytosol)
   Genes: CP118969_1_1745 or CP118969_1_1746 or CP118969_1_2128 or CP118969_1_2130 or CP118969_1_72

3. L-Cystine L-Cysteine-lyase (deaminating), EC 4.4.1.13
   H2O + L-Cystine <-> Pyruvate + NH3 + Thiocysteine  (cytosol)
   Genes: CP118969_1_1745 or CP118969_1_1746 or CP118969_1_2128 or CP118969_1_2130 or CP118969_1_72

4. Selenomethionine methanethiol-lyase (deaminating), EC 4.4.1.1
   H2O + Selenomethionine <-> NH3 + 2-Oxobutyrate + Methaneselenol  (cytosol)
   Genes: CP118969_1_1745 or CP118969_1_1746 or CP118969_1_2130 or CP118969_1_72

5. Selenocystathionine Lysteine-lyase (deaminating), EC 4.4.1.1
   H2O + Selenocystathionine <-> NH3 + 2-Oxobutyrate + Selenocysteine  (cytosol)
   Genes: CP118969_1_1745 or CP118969_1_1746 or CP118969_1_2130 or CP118969_1_72

6. 2-Aminobut-2-enoate aminohydrolase (spontaneous), EC 4.4.1.1
   H2O + 2-Aminobut-2-enoate -> NH3 + 2-Oxobutyrate  (cytosol)
   Genes: CP118969_1_1745 or CP118969_1_1746 or CP118969_1_2130 or CP118969_1_72

7. 2-iminopropanoate deaminase, EC 3.5.99.10
   H2O + 2-iminiopropanoate -> Pyruvate + NH3  (cytosol)